One subsystem of AGORA 1.03 Streptococcus pyogenes MGAS9429, a genome-scale metabolic model of Streptococcus pyogenes MGAS9429: 18 reactions and 2 genes.

1. Hydrolysis of L-alanyl-L-aspartate
   L-alanyl-L-aspartate + H2O <=> L-alanine + L-aspartate(1-)  (cytosol)
   Genes: g.1107.peg.840 or g.1107.peg.299

2. Hydrolysis of L-alanyl-L-glutamine
   L-alanyl-L-glutamine + H2O <=> L-alanine + L-glutamine  (cytosol)
   Genes: g.1107.peg.840 or g.1107.peg.299

3. Hydrolysis of L-alanyl-L-glutamate
   L-alanyl-L-glutamate + H2O <=> L-alanine + L-glutamate(1-)  (cytosol)
   Genes: g.1107.peg.840 or g.1107.peg.299

4. Hydrolysis of L-alanylglycine
   L-alanylglycine + H2O <=> L-alanine + Glycine  (cytosol)
   Genes: g.1107.peg.840 or g.1107.peg.299

5. Hydrolysis of L-alanyl-L-histidine
   L-alanyl-L-histidine + H2O <=> L-alanine + L-histidine  (cytosol)
   Genes: g.1107.peg.840 or g.1107.peg.299

6. Hydrolysis of L-alanyl-L-leucine
   L-alanyl-L-leucine + H2O <=> L-alanine + L-leucine  (cytosol)
   Genes: g.1107.peg.840 or g.1107.peg.299

7. Hydrolysis of L-alanyl-L-threonine
   L-alanyl-L-threonine + H2O <=> L-alanine + L-threonine  (cytosol)
   Genes: g.1107.peg.840 or g.1107.peg.299

8. Hydrolysis of L-methionyl-L-alanine
   H2O + L-methionyl-L-alanine <=> L-alanine + L-methionine  (cytosol)
   Genes: g.1107.peg.840 or g.1107.peg.299

9. Hydrolysis of Glycyl-L-methionine
   Glycyl-L-methionine + H2O <=> Glycine + L-methionine  (cytosol)
   Genes: g.1107.peg.840 or g.1107.peg.299

10. Hydrolysis of Glycyl-L-asparagine
   Glycyl-L-asparagine + H2O <=> L-asparagine + Glycine  (cytosol)
   Genes: g.1107.peg.840 or g.1107.peg.299

11. Hydrolysis of Glycyl-L-aspartate
   Glycyl-L-aspartate + H2O <=> L-aspartate(1-) + Glycine  (cytosol)
   Genes: g.1107.peg.840 or g.1107.peg.299

12. Hydrolysis of Glycyl-L-glutamine
   Glycyl-L-glutamine + H2O <=> L-glutamine + Glycine  (cytosol)
   Genes: g.1107.peg.840 or g.1107.peg.299

13. Hydrolysis of Glycyl-L-glutamate
   Glycyl-L-glutamate + H2O <=> L-glutamate(1-) + Glycine  (cytosol)
   Genes: g.1107.peg.840 or g.1107.peg.299

14. Hydrolysis of Glycylleucine, EC 3.4.11.2
   Glycylleucine + H2O <=> Glycine + L-leucine  (cytosol)
   Genes: g.1107.peg.840 or g.1107.peg.299

15. Hydrolysis of Glycylphenylalanine, EC 3.4.11.2, 3.4.13
   Glycylphenylalanine + H2O <=> Glycine + L-phenylalanine  (cytosol)
   Genes: g.1107.peg.840 or g.1107.peg.299

16. Hydrolysis of Prolylglycine, EC 3.4.13.18
   Glycylproline + H2O <=> Glycine + L-proline  (cytosol)
   Genes: g.1107.peg.840 or g.1107.peg.299

17. Hydrolysis of Glycyl-L-tyrosine
   Glycyl-L-tyrosine + H2O <=> Glycine + L-tyrosine  (cytosol)
   Genes: g.1107.peg.840 or g.1107.peg.299

18. Gly-Cys aminopeptidase
   Gly-Cys + H2O => L-cysteine + Glycine  (cytosol)
   Genes: g.1107.peg.840 or g.1107.peg.299

Genes: g.1107.peg.840, g.1107.peg.299

Subsystem: Peptide metabolism